One subsystem of Lactobacillus sharpeae JCM 1186 = DSM 20505 (Tjmoutinho/Lactobacillus), a genome-scale metabolic model of Lacticaseibacillus sharpeae JCM 1186 = DSM 20505: 6 reactions and 6 genes.
The model file names no subsystems; reactions are grouped by the subsystem or pathway that their identifiers have in BiGG, VMH, KEGG or MetaCyc, so a group may be only a fragment of its pathway.

reaction | equation | compartment | EC | gene rule | PMID
(S)-2-Methyl-3-oxopropanoyl-CoA:pyruvate carboxyltransferase | Pyruvate + D-methylmalonyl-CoA ⇌ Oxaloacetate + Propionyl-CoA | cytosol | 2.1.3.1 | 1291052_._4_._peg_._494 | -
Malonyl-CoA:pyruvate carboxytransferase | Pyruvate + Malonyl-CoA ⇌ Acetyl-CoA + Oxaloacetate | cytosol | 2.1.3.1 | 1291052_._4_._peg_._494 | -
propanoyl-CoA:phosphate propanoyltransferase | Phosphate + Propionyl-CoA ⇌ CoA + Propionyl phosphate | cytosol | 2.3.1.-, 2.3.1.222, 2.3.1.8 | 1291052_._4_._peg_._975 or 1291052_._4_._peg_._976 | -
ATP:propanoate phosphotransferase | ATP + Propionate ⇌ ADP + Propionyl phosphate | cytosol | 2.7.2.1, 2.7.2.15 | 1291052_._4_._peg_._1030 | -
3-oxopropanoate:NADP+ oxidoreductase (CoA-malonylating) | NADP + CoA + 3-Oxopropanoate ⇌ NADPH + H+ + Malonyl-CoA | cytosol | 1.2.1.-, 1.2.1.18, 1.2.1.75 | 1291052_._4_._peg_._1949 | -
2-Hydroxybutyrate:NAD+ oxidoreductase | NAD + 2-Hydroxybutyrate ⇌ NADH + H+ + 2-Oxobutyrate | cytosol | 1.1.1.27 | 1291052_._4_._peg_._2621 | -

Genes: 1291052_._4_._peg_._494, 1291052_._4_._peg_._1949, 1291052_._4_._peg_._975, 1291052_._4_._peg_._976, 1291052_._4_._peg_._1030, 1291052_._4_._peg_._2621

Subsystem: Propanoate metabolism